# Cardiolipin Biosynthesis CL(18:0/18:0/20:0/20:0) (SMP0081282, PW082298)

Organism: Arabidopsis thaliana
Category: Metabolite Pathway / Metabolic

## Summary
Cardiolipin (CL) is an important component of the inner mitochondrial membrane, and it is essential for the optimal function of numerous enzymes that are involved in mitochondrial energy metabolism (Wikipedia). Cardiolipin biosynthesis occurs mainly in the mitochondria. All membrane-localized enzymes are coloured dark green in the image. First, dihydroxyacetone phosphate (or glycerone phosphate) from glycolysis is used by the chloroplastic enzyme glycerol-3-phosphate dehydrogenase [NAD(+)] to synthesize sn-glycerol 3-phosphate. Second, the mitochondrial enzyme glycerol-3-phosphate acyltransferase esterifies an acyl-group to the sn-1 position of sn-glycerol 3-phosphate to form 1-acyl-sn-glycerol 3-phosphate (lysophosphatidic acid or LPA). Third, the enzyme 1-acyl-sn-glycerol-3-phosphate acyltransferase converts LPA into phosphatidic acid (PA or 1,2-diacyl-sn-glycerol 3-phosphate) by esterifying an acyl-group to the sn-2 position of the glycerol backbone. PA is then transferred to the inner mitochondrial membrane to continue cardiolipin synthesis. Fourth, magnesium-dependent phosphatidate cytidylyltransferase catalyzes the conversion of PA into CDP-diacylglycerol. Fifth, CDP-diacylglycerol--glycerol-3-phosphate 3-phosphatidyltransferase synthesizes phosphatidylglycerophosphate (PGP). Sixth, phosphatidylglycerophosphatase and protein-tyrosine phosphatase dephosphorylates PGP to form phosphatidylglycerol (PG). Last, cardiolipin synthase catalyzes the synthesis of cardiolipin by transferring a phosphatidyl group from a second CDP-diacylglycerol to PG. It requires a divalent metal cation cofactor.

## Reactions and transport
1. NADH + Dihydroxyacetone phosphate + Hydrogen Ion => NAD + Glycerol 3-phosphate; enzyme: Glycerol-3-phosphate dehydrogenase [NAD(+)], chloroplastic (DHAPRD)
2. Stearoyl-CoA + Glycerol 3-phosphate => Coenzyme A + LPA(18:0/0:0); enzyme: glycerol-3-phosphate acyltransferase 1 (GPAT1)
3. Stearoyl-CoA + LPA(18:0/0:0) => Coenzyme A + PA(18:0/18:0); enzyme: 1-acyl-sn-glycerol-3-phosphate acyltransferase 3 (LPAT3)
4. Transport: PA(18:0/18:0) [Mitochondrial Outer Membrane] => PA(18:0/18:0) [Mitochondrial Inner Membrane]
5. Cytidine triphosphate + PA(18:0/18:0) => Pyrophosphate + CDP-DG(18:0/18:0); enzyme: Phosphatidate cytidylyltransferase 1 (CDS1); EC 2.7.7.41
6. CDP-DG(18:0/18:0) + Glycerol 3-phosphate => Cytidine monophosphate + PGP(18:0/18:0); enzyme: CDP-diacylglycerol--glycerol-3-phosphate 3-phosphatidyltransferase 1, chloroplastic (PGP1); EC 2.7.8.5
7. Water + PGP(18:0/18:0) => PG(18:0/18:0) + Phosphate; enzyme: Putative dual specificity protein phosphatase DSP8 (AT2G35680)
8. PG(18:0/18:0) + CDP-DG(20:0/20:0) => Cytidine monophosphate + CL(18:0/18:0/20:0/20:0); enzyme: Cardiolipin synthase (CMP-forming), mitochondrial (CLS)

## Linked pathways
Glycolysis via Dihydroxyacetone phosphate

## Proteins
Cardiolipin synthase (CMP-forming), mitochondrial (CLS, Q93YW7); Phosphatidate cytidylyltransferase 1 (CDS1, O04928); 1-acyl-sn-glycerol-3-phosphate acyltransferase 3 (LPAT3, Q9SYC8); Putative dual specificity protein phosphatase DSP8 (AT2G35680, Q9ZQP1); glycerol-3-phosphate acyltransferase 1 (GPAT1, Q9SHJ5); CDP-diacylglycerol--glycerol-3-phosphate 3-phosphatidyltransferase 1, chloroplastic (PGP1, O80952); Glycerol-3-phosphate dehydrogenase [NAD(+)] 1, chloroplastic (DHAPRD, Q9SCX9)

## Metabolites
CDP-DG(18:0/18:0); CDP-DG(20:0/20:0); CL(18:0/18:0/20:0/20:0); Coenzyme A; Cytidine monophosphate; Cytidine triphosphate; Dihydroxyacetone phosphate; Glycerol 3-phosphate; Hydrogen Ion; LPA(18:0/0:0); NAD; NADH; PA(18:0/18:0); PG(18:0/18:0); PGP(18:0/18:0); Phosphate; Pyrophosphate; Stearoyl-CoA; Water

## References
PMID 22409430, PMID 22303259, PMID 9628582, PMID 27862469, PMID 14593172, PMID 12897259, PMID 11130712, PMID 14993207, PMID 9085581, PMID 12068104, PMID 10617197